# Cardiolipin Biosynthesis CL(i-14:0/17:0/19:0/24:0) (SMP0317491)

Organism: Mus musculus
Category: Metabolite Pathway / Metabolic

## Description
Cardiolipin (CL) is an important component of the inner mitochondrial membrane where it constitutes about 20% of the total lipid composition. It is essential for the optimal function of numerous enzymes that are involved in mitochondrial energy metabolism (Wikipedia). Cardiolipin biosynthesis occurs mainly in the mitochondria, but there also exists an alternative synthesis route for CDP-diacylglycerol that takes place in the endoplasmic reticulum. This second route may supplement this pathway. All membrane-localized enzymes are coloured dark green in the image. First, dihydroxyacetone phosphate (or glycerone phosphate) from glycolysis is used by the cytosolic enzyme glycerol-3-phosphate dehydrogenase [NAD(+)] to synthesize sn-glycerol 3-phosphate. Second, the mitochondrial outer membrane enzyme glycerol-3-phosphate acyltransferase esterifies an acyl-group to the sn-1 position of sn-glycerol 3-phosphate to form 1-acyl-sn-glycerol 3-phosphate (lysophosphatidic acid or LPA). Third, the enzyme 1-acyl-sn-glycerol-3-phosphate acyltransferase converts LPA into phosphatidic acid (PA or 1,2-diacyl-sn-glycerol 3-phosphate) by esterifying an acyl-group to the sn-2 position of the glycerol backbone. PA is then transferred to the inner mitochondrial membrane to continue cardiolipin synthesis. Fourth, magnesium-dependent phosphatidate cytidylyltransferase catalyzes the conversion of PA into CDP-diacylglycerol. Fifth, CDP-diacylglycerol--glycerol-3-phosphate 3-phosphatidyltransferase synthesizes phosphatidylglycerophosphate (PGP). Sixth, phosphatidylglycerophosphatase and protein-tyrosine phosphatase dephosphorylates PGP to form phosphatidylglycerol (PG). Last, cardiolipin synthase catalyzes the synthesis of cardiolipin by transferring a phosphatidyl group from a second CDP-diacylglycerol to PG. It requires a divalent metal cation cofactor.

## Proteins
Glycerol-3-phosphate dehydrogenase [NAD(+)], cytoplasmic (Gpd1, P13707); Glycerol-3-phosphate dehydrogenase [NAD(+)], cytoplasmic (Gpd1, Q5DTS5); 1-Acyl-sn-glycerol-3-phosphate acyltransferase epsilon (Agpat5, Q9D1E8); 1-acyl-sn-glycerol-3-phosphate acyltransferase epsilon (Agpat5, Q8CGN6); Phosphatidate cytidylyltransferase 2 (Cds2, Q99L43); Phosphatidate cytidylyltransferase 2 (Cds2, Q6NSU1); CDP-diacylglycerol--glycerol-3-phosphate 3-phosphatidyltransferase, mitochondrial (Pgs1, Q8BHF7); CDP-diacylglycerol--glycerol-3-phosphate 3-phosphatidyltransferase, mitochondrial (Pgs1, Q8R4R7); Phosphatidylglycerophosphatase and protein-tyrosine phosphatase 1 (Ptpmt1, Q66GT5); Phosphatidylglycerophosphatase and protein-tyrosine phosphatase 1 (Ptpmt1, Q9D622); Glycerol-3-phosphate acyltransferase; Cardiolipin synthase

## Genes in the diagram
Gpam, Crls1

## Metabolites
Coenzyme A; Cytidine monophosphate; Cytidine triphosphate; Dihydroxyacetone phosphate; Glycerol 3-phosphate; Heptadecanoyl-CoA; Hydrogen Ion; Isotetradecanoyl-CoA; LysoPA(i-14:0/0:0); NAD; NADH; PG(16:0/16:0); Phosphate; Pyrophosphate; Water

## Reactions among these elements
1. Dihydroxyacetone phosphate + NADH => Glycerol 3-phosphate + NAD; enzyme: Glycerol-3-phosphate dehydrogenase [NAD(+)], cytoplasmic (Gpd1)
2. Isotetradecanoyl-CoA + Glycerol 3-phosphate => Coenzyme A + LysoPA(i-14:0/0:0); enzyme: Glycerol-3-phosphate acyltransferase

## References
PMID 3027100, PMID 3755721, PMID 3015943, PMID 1721057, PMID 16682971, PMID 16141072